Carnitine shuttle (mitochondrial) in Homo sapiens
Subsystem of blankName (saracardoso/Metabolic_Models), a genome-scale metabolic model of Homo sapiens. It holds 112 reactions and 8 genes.

1. MAR00161, EC 2.3.1.7
   CoA + O-butanoylcarnitine ⇌ butyryl-CoA + L-carnitine  (mitochondria)
   Genes: CRAT or CPT2
   Evidence: PMID 12133002, 4475632, 5810070

2. MAR00160
   L-carnitine [cytosol] + O-butanoylcarnitine [mitochondria] ⇌ L-carnitine [mitochondria] + O-butanoylcarnitine [cytosol]
   Genes: SLC25A20
   Evidence: PMID 14598172, 18406340, 6361812, 8132483, 1735445, 1988962, 2351134, 2355017, 7892212

3. MAR00162
   L-carnitine [mitochondria] + L-octanoylcarnitine [cytosol] ⇌ L-carnitine [cytosol] + L-octanoylcarnitine [mitochondria]
   Genes: SLC25A20
   Evidence: PMID 14598172, 18406340, 6361812, 8132483, 1735445, 1988962, 2351134, 2355017, 7892212

4. MAR02596
   L-carnitine [cytosol] + O-propanoylcarnitine [mitochondria] → L-carnitine [mitochondria] + O-propanoylcarnitine [cytosol]
   Genes: SLC25A20 or SLC25A29
   Evidence: PMID 14598172, 18406340, 6361812, 8132483, 1735445, 1988962, 2351134, 2355017, 7892212 Closed in the default model.

5. MAR00163, EC 2.3.1.137
   CoA + L-octanoylcarnitine ⇌ L-carnitine + octanoyl-CoA  (mitochondria)
   Genes: CROT
   Evidence: PMID 1735445, 1988962, 2355017, 6361812, 7892212

6. MAR02592
   L-carnitine [mitochondria] + O-acetylcarnitine [cytosol] → L-carnitine [cytosol] + O-acetylcarnitine [mitochondria]
   Genes: SLC25A20 or SLC25A29
   Evidence: PMID 14598172, 18406340, 6361812, 8132483, 1735445, 1988962, 2351134, 2355017, 7892212 Closed in the default model.

7. MAR02603
   dodecanoylcarnitine [mitochondria] + L-carnitine [cytosol] ⇌ dodecanoylcarnitine [cytosol] + L-carnitine [mitochondria]
   Genes: SLC22A9 or SLC22A1 or SLC25A20 or SLC25A29 or SLC22A4

8. MAR02593, EC 2.3.1.7
   CoA + O-acetylcarnitine ⇌ acetyl-CoA + L-carnitine  (mitochondria)
   Genes: CRAT or CPT2
   Evidence: PMID 14598172, 2351134, 6361812, 8132483

9. MAR02598, EC 2.3.1.7
   CoA + O-propanoylcarnitine ⇌ L-carnitine + propanoyl-CoA  (mitochondria)
   Genes: CRAT or CPT2
   Evidence: PMID 12133002, 4475632, 5810070

10. MAR02600
   L-carnitine [mitochondria] + malonyl-carnitin [cytosol] → L-carnitine [cytosol] + malonyl-carnitin [mitochondria]
   Genes: SLC22A9 or SLC22A1 or SLC25A20 or SLC25A29 or SLC22A4
   Evidence: PMID 14598172, 18406340, 6361812, 8132483, 1735445, 1988962, 2351134, 2355017, 7892212

11. MAR02606
   L-carnitine [cytosol] + tridecanoylcarnitine [mitochondria] ⇌ L-carnitine [mitochondria] + tridecanoylcarnitine [cytosol]
   Genes: SLC22A9 or SLC22A1 or SLC25A20 or SLC25A29 or SLC22A4

12. MAR02601, EC 2.3.1.7
   CoA + malonyl-carnitin ⇌ L-carnitine + malonyl-CoA  (mitochondria)
   Genes: CRAT or CPT2
   Evidence: PMID 1735445, 1988962, 2355017, 6361812, 7892212

13. MAR02604, EC 2.3.1.7
   CoA + dodecanoylcarnitine ⇌ lauroyl-CoA + L-carnitine  (mitochondria)
   Genes: CRAT or CPT2

14. MAR02607, EC 2.3.1.7
   CoA + tridecanoylcarnitine ⇌ L-carnitine + tridecanoyl-CoA  (mitochondria)
   Genes: CRAT or CPT2

15. MAR02609
   L-carnitine [cytosol] + tetradecanoylcarnitine [mitochondria] ⇌ L-carnitine [mitochondria] + tetradecanoylcarnitine [cytosol]
   Genes: SLC22A9 or SLC22A1 or SLC25A20 or SLC25A29 or SLC22A4

16. MAR02610, EC 2.3.1.7
   CoA + tetradecanoylcarnitine ⇌ L-carnitine + myristoyl-CoA  (mitochondria)
   Genes: CRAT or CPT2

17. MAR02612
   L-carnitine [cytosol] + tetradecenoylcarnitine(5) [mitochondria] ⇌ L-carnitine [mitochondria] + tetradecenoylcarnitine(5) [cytosol]
   Genes: SLC22A9 or SLC22A1 or SLC25A20 or SLC25A29 or SLC22A4

18. MAR02613, EC 2.3.1.7
   (9E)-tetradecenoyl-CoA + L-carnitine ⇌ CoA + tetradecenoylcarnitine(5)  (mitochondria)
   Genes: CRAT or CPT2

19. MAR02616
   L-carnitine [cytosol] + tetradecenoylcarnitine(7) [mitochondria] ⇌ L-carnitine [mitochondria] + tetradecenoylcarnitine(7) [cytosol]
   Genes: SLC22A9 or SLC22A1 or SLC25A20 or SLC25A29 or SLC22A4

20. MAR02618, EC 2.3.1.7
   (7Z)-tetradecenoyl-CoA + L-carnitine ⇌ CoA + tetradecenoylcarnitine(7)  (mitochondria)
   Genes: CRAT or CPT2

21. MAR02621
   L-carnitine [cytosol] + tetradecenoylcarnitine(9) [mitochondria] ⇌ L-carnitine [mitochondria] + tetradecenoylcarnitine(9) [cytosol]
   Genes: SLC22A9 or SLC22A1 or SLC25A20 or SLC25A29 or SLC22A4

22. MAR02622, EC 2.3.1.7
   5-tetradecenoyl-CoA + L-carnitine ⇌ CoA + tetradecenoylcarnitine(9)  (mitochondria)
   Genes: CRAT or CPT2

23. MAR02625, EC 2.3.1.7
   CoA + pentadecanoylcarnitine ⇌ L-carnitine + pentadecanoyl-CoA  (mitochondria)
   Genes: CRAT or CPT2

24. MAR02630, EC 2.3.1.7
   CoA + L-palmitoylcarnitine ⇌ L-carnitine + palmitoyl-CoA  (mitochondria)
   Genes: CRAT or CPT2
   Evidence: PMID 1735445, 1988962, 2355017, 6361812, 7892212, 7711730

25. MAR02635, EC 2.3.1.7
   7-hexadecenoyl-CoA + L-carnitine ⇌ CoA + hexadecenoylcarnitine(9)  (mitochondria)
   Genes: CRAT or CPT2

26. MAR02634
   hexadecenoylcarnitine(9) [mitochondria] + L-carnitine [cytosol] → hexadecenoylcarnitine(9) [cytosol] + L-carnitine [mitochondria]
   Genes: SLC22A9 or SLC22A1 or SLC25A20 or SLC25A29 or SLC22A4 Closed in the default model.

27. MAR02640, EC 2.3.1.7
   CoA + palmitoleoyl-carnitine ⇌ L-carnitine + palmitoleoyl-CoA  (mitochondria)
   Genes: CRAT or CPT2
   Evidence: PMID 1735445, 1988962, 2355017, 6361812, 7892212

28. MAR02646, EC 2.3.1.7
   CoA + heptadecanoylcarnitine ⇌ heptadecanoyl-CoA + L-carnitine  (mitochondria)
   Genes: CRAT or CPT2

29. MAR02649
   heptadecenoylcarnitine(7) [mitochondria] + L-carnitine [cytosol] ⇌ heptadecenoylcarnitine(7) [cytosol] + L-carnitine [mitochondria]
   Genes: SLC22A9 or SLC22A1 or SLC25A20 or SLC25A29 or SLC22A4

30. MAR02650, EC 2.3.1.7
   (10Z)-heptadecenoyl-CoA + L-carnitine ⇌ CoA + heptadecenoylcarnitine(7)  (mitochondria)
   Genes: CRAT or CPT2

31. MAR02652
   heptadecenoylcarnitine(8) [mitochondria] + L-carnitine [cytosol] ⇌ heptadecenoylcarnitine(8) [cytosol] + L-carnitine [mitochondria]
   Genes: SLC22A9 or SLC22A1 or SLC25A20 or SLC25A29 or SLC22A4

32. MAR02653, EC 2.3.1.7
   9-heptadecenoyl-CoA + L-carnitine ⇌ CoA + heptadecenoylcarnitine(8)  (mitochondria)
   Genes: CRAT or CPT2

33. MAR02656, EC 2.3.1.7
   CoA + stearoylcarnitine ⇌ L-carnitine + stearoyl-CoA  (mitochondria)
   Genes: CRAT or CPT2

34. MAR02659, EC 2.3.1.7
   (13Z)-octadecenoyl-CoA + L-carnitine ⇌ CoA + octadecenoylcarnitine(5)  (mitochondria)
   Genes: CRAT or CPT2

35. MAR02658
   L-carnitine [cytosol] + octadecenoylcarnitine(5) [mitochondria] → L-carnitine [mitochondria] + octadecenoylcarnitine(5) [cytosol]
   Genes: SLC22A9 or SLC22A1 or SLC25A20 or SLC25A29 or SLC22A4 Closed in the default model.

36. MAR02661
   L-carnitine [cytosol] + octadecenoylcarnitine(7) [mitochondria] ⇌ L-carnitine [mitochondria] + octadecenoylcarnitine(7) [cytosol]
   Genes: SLC22A9 or SLC22A1 or SLC25A20 or SLC25A29 or SLC22A4

37. MAR02662, EC 2.3.1.7
   CoA + octadecenoylcarnitine(7) ⇌ cis-vaccenoyl-CoA + L-carnitine  (mitochondria)
   Genes: CRAT or CPT2

38. MAR02664
   L-carnitine [cytosol] + L-oleoylcarnitine [mitochondria] ⇌ L-carnitine [mitochondria] + L-oleoylcarnitine [cytosol]
   Genes: SLC22A9 or SLC22A1 or SLC25A20 or SLC25A29 or SLC22A4
   Evidence: PMID 14598172, 18406340, 6361812, 8132483, 1735445, 1988962, 2351134, 2355017, 7892212

39. MAR02665, EC 2.3.1.7
   CoA + L-oleoylcarnitine ⇌ L-carnitine + oleoyl-CoA  (mitochondria)
   Genes: CRAT or CPT2
   Evidence: PMID 1735445, 1988962, 2355017, 6361812, 7892212

40. MAR02667
   (9E)-octadecenoylcarnitine [cytosol] + L-carnitine [mitochondria] → (9E)-octadecenoylcarnitine [mitochondria] + L-carnitine [cytosol]
   Genes: SLC22A9 or SLC22A1 or SLC25A20 or SLC25A29 or SLC22A4 Closed in the default model.

41. MAR02668, EC 2.3.1.7
   (9E)-octadecenoyl-CoA + L-carnitine ⇌ (9E)-octadecenoylcarnitine + CoA  (mitochondria)
   Genes: CRAT or CPT2

42. MAR02624
   L-carnitine [cytosol] + pentadecanoylcarnitine [mitochondria] → L-carnitine [mitochondria] + pentadecanoylcarnitine [cytosol]
   Genes: SLC22A9 or SLC22A1 or SLC25A20 or SLC25A29 or SLC22A4 Closed in the default model.

43. MAR02670
   L-carnitine [cytosol] + octadecenoylcarnitine(11) [mitochondria] ⇌ L-carnitine [mitochondria] + octadecenoylcarnitine(11) [cytosol]
   Genes: SLC22A9 or SLC22A1 or SLC25A20 or SLC25A29 or SLC22A4

44. MAR02671, EC 2.3.1.7
   (7Z)-octadecenoyl-CoA + L-carnitine ⇌ CoA + octadecenoylcarnitine(11)  (mitochondria)
   Genes: CRAT or CPT2

45. MAR02673
   (6Z,9Z)-octadecadienoylcarnitine [cytosol] + L-carnitine [mitochondria] → (6Z,9Z)-octadecadienoylcarnitine [mitochondria] + L-carnitine [cytosol]
   Genes: SLC22A9 or SLC22A1 or SLC25A20 or SLC25A29 or SLC22A4 Closed in the default model.

46. MAR02674, EC 2.3.1.7
   (6Z,9Z)-octadecadienoyl-CoA + L-carnitine ⇌ (6Z,9Z)-octadecadienoylcarnitine + CoA  (mitochondria)
   Genes: CRAT or CPT2

47. MAR02629
   L-carnitine [cytosol] + L-palmitoylcarnitine [mitochondria] → L-carnitine [mitochondria] + L-palmitoylcarnitine [cytosol]
   Genes: SLC22A9 or SLC22A1 or SLC25A20 or SLC25A29 or SLC22A4
   Evidence: PMID 14598172, 18406340, 6361812, 8132483, 1735445, 1988962, 2351134, 2355017, 7892212, 9399886 Closed in the default model.

48. MAR02676
   L-carnitine [cytosol] + nonadecanoylcarnitine [mitochondria] ⇌ L-carnitine [mitochondria] + nonadecanoylcarnitine [cytosol]
   Genes: SLC22A9 or SLC22A1 or SLC25A20 or SLC25A29 or SLC22A4

49. MAR02677, EC 2.3.1.7
   CoA + nonadecanoylcarnitine ⇌ L-carnitine + nonadecanoyl-CoA  (mitochondria)
   Genes: CRAT or CPT2

50. MAR02680, EC 2.3.1.7
   CoA + eicosanoylcarnitine ⇌ eicosanoyl-CoA + L-carnitine  (mitochondria)
   Genes: CRAT or CPT2

51. MAR02682
   eicosenoylcarnitine(7) [mitochondria] + L-carnitine [cytosol] ⇌ eicosenoylcarnitine(7) [cytosol] + L-carnitine [mitochondria]
   Genes: SLC22A9 or SLC22A1 or SLC25A20 or SLC25A29 or SLC22A4

52. MAR02683, EC 2.3.1.7
   (13Z)-eicosenoyl-CoA + L-carnitine ⇌ CoA + eicosenoylcarnitine(7)  (mitochondria)
   Genes: CRAT or CPT2

53. MAR02685
   eicosenoylcarnitine(9) [mitochondria] + L-carnitine [cytosol] ⇌ eicosenoylcarnitine(9) [cytosol] + L-carnitine [mitochondria]
   Genes: SLC22A9 or SLC22A1 or SLC25A20 or SLC25A29 or SLC22A4

54. MAR02686, EC 2.3.1.7
   (11Z)-eicosenoyl-CoA + L-carnitine ⇌ CoA + eicosenoylcarnitine(9)  (mitochondria)
   Genes: CRAT or CPT2

55. MAR02688
   eicosenoylcarnitine(11) [mitochondria] + L-carnitine [cytosol] ⇌ eicosenoylcarnitine(11) [cytosol] + L-carnitine [mitochondria]
   Genes: SLC22A9 or SLC22A1 or SLC25A20 or SLC25A29 or SLC22A4

56. MAR02689, EC 2.3.1.7
   9-eicosenoyl-CoA + L-carnitine ⇌ CoA + eicosenoylcarnitine(11)  (mitochondria)
   Genes: CRAT or CPT2

57. MAR02691
   (8Z,11Z)-eicosadienoylcarnitine [cytosol] + L-carnitine [mitochondria] ⇌ (8Z,11Z)-eicosadienoylcarnitine [mitochondria] + L-carnitine [cytosol]
   Genes: SLC22A9 or SLC22A1 or SLC25A20 or SLC25A29 or SLC22A4

58. MAR02692, EC 2.3.1.7
   (8Z,11Z)-eicosadienoyl-CoA + L-carnitine ⇌ (8Z,11Z)-eicosadienoylcarnitine + CoA  (mitochondria)
   Genes: CRAT or CPT2

59. MAR02638
   L-carnitine [cytosol] + palmitoleoyl-carnitine [mitochondria] → L-carnitine [mitochondria] + palmitoleoyl-carnitine [cytosol]
   Genes: SLC22A9 or SLC22A1 or SLC25A20 or SLC25A29 or SLC22A4
   Evidence: PMID 14598172, 18406340, 6361812, 8132483, 1735445, 1988962, 2351134, 2355017, 7892212 Closed in the default model.

60. MAR02695
   (5Z,8Z,11Z)-eicosatrienoylcarnitine [cytosol] + L-carnitine [mitochondria] ⇌ (5Z,8Z,11Z)-eicosatrienoylcarnitine [mitochondria] + L-carnitine [cytosol]
   Genes: SLC22A9 or SLC22A1 or SLC25A20 or SLC25A29 or SLC22A4

61. MAR02697, EC 2.3.1.7
   (5Z,8Z,11Z)-eicosatrienoyl-CoA + L-carnitine ⇌ (5Z,8Z,11Z)-eicosatrienoylcarnitine + CoA  (mitochondria)
   Genes: CRAT or CPT2

62. MAR02644
   heptadecanoylcarnitine [mitochondria] + L-carnitine [cytosol] → heptadecanoylcarnitine [cytosol] + L-carnitine [mitochondria]
   Genes: SLC22A9 or SLC22A1 or SLC25A20 or SLC25A29 or SLC22A4 Closed in the default model.

63. MAR02700
   heneicosanoylcarnitine [mitochondria] + L-carnitine [cytosol] ⇌ heneicosanoylcarnitine [cytosol] + L-carnitine [mitochondria]
   Genes: SLC22A9 or SLC22A1 or SLC25A20 or SLC25A29 or SLC22A4

64. MAR02701, EC 2.3.1.7
   CoA + heneicosanoylcarnitine ⇌ heneicosanoyl-CoA + L-carnitine  (mitochondria)
   Genes: CRAT or CPT2

65. MAR02703
   docosanoylcarnitine [mitochondria] + L-carnitine [cytosol] ⇌ docosanoylcarnitine [cytosol] + L-carnitine [mitochondria]
   Genes: SLC22A9 or SLC22A1 or SLC25A20 or SLC25A29 or SLC22A4

66. MAR02704, EC 2.3.1.7
   CoA + docosanoylcarnitine ⇌ docosanoyl-CoA + L-carnitine  (mitochondria)
   Genes: CRAT or CPT2

67. MAR02706
   docosenoylcarnitine [mitochondria] + L-carnitine [cytosol] ⇌ docosenoylcarnitine [cytosol] + L-carnitine [mitochondria]
   Genes: SLC22A9 or SLC22A1 or SLC25A20 or SLC25A29 or SLC22A4

68. MAR02707, EC 2.3.1.7
   (13Z)-docosenoyl-CoA + L-carnitine ⇌ CoA + docosenoylcarnitine  (mitochondria)
   Genes: CRAT or CPT2

69. MAR02709
   docosenoylcarnitine(11) [mitochondria] + L-carnitine [cytosol] ⇌ docosenoylcarnitine(11) [cytosol] + L-carnitine [mitochondria]
   Genes: SLC22A9 or SLC22A1 or SLC25A20 or SLC25A29 or SLC22A4

70. MAR02710, EC 2.3.1.7
   (11Z)-docosenoyl-CoA + L-carnitine ⇌ CoA + docosenoylcarnitine(11)  (mitochondria)
   Genes: CRAT or CPT2

71. MAR02712
   L-carnitine [cytosol] + octadecatrienoylcarnitine [mitochondria] ⇌ L-carnitine [mitochondria] + octadecatrienoylcarnitine [cytosol]
   Genes: SLC22A9 or SLC22A1 or SLC25A20 or SLC25A29 or SLC22A4

72. MAR02713, EC 2.3.1.7
   CoA + octadecatrienoylcarnitine ⇌ L-carnitine + linolenoyl-CoA  (mitochondria)
   Genes: CRAT or CPT2

73. MAR02715
   (6Z,9Z,12Z,15Z)-octadecatetraenoylcarnitine [cytosol] + L-carnitine [mitochondria] ⇌ (6Z,9Z,12Z,15Z)-octadecatetraenoylcarnitine [mitochondria] + L-carnitine [cytosol]
   Genes: SLC22A9 or SLC22A1 or SLC25A20 or SLC25A29 or SLC22A4

74. MAR02716, EC 2.3.1.7
   (6Z,9Z,12Z,15Z)-octadecatetraenoyl-CoA + L-carnitine ⇌ (6Z,9Z,12Z,15Z)-octadecatetraenoylcarnitine + CoA  (mitochondria)
   Genes: CRAT or CPT2

75. MAR02655
   L-carnitine [cytosol] + stearoylcarnitine [mitochondria] → L-carnitine [mitochondria] + stearoylcarnitine [cytosol]
   Genes: SLC22A9 or SLC22A1 or SLC25A20 or SLC25A29 or SLC22A4 Closed in the default model.

76. MAR02718
   (8Z,11Z,14Z,17Z)-eicosatetraenoylcarnitine [cytosol] + L-carnitine [mitochondria] → (8Z,11Z,14Z,17Z)-eicosatetraenoylcarnitine [mitochondria] + L-carnitine [cytosol]
   Genes: SLC22A9 or SLC22A1 or SLC25A20 or SLC25A29 or SLC22A4 Closed in the default model.

77. MAR02719, EC 2.3.1.7
   (8Z,11Z,14Z,17Z)-eicosatetraenoyl-CoA + L-carnitine ⇌ (8Z,11Z,14Z,17Z)-eicosatetraenoylcarnitine + CoA  (mitochondria)
   Genes: CRAT or CPT2

78. MAR02679
   eicosanoylcarnitine [mitochondria] + L-carnitine [cytosol] → eicosanoylcarnitine [cytosol] + L-carnitine [mitochondria]
   Genes: SLC22A9 or SLC22A1 or SLC25A20 or SLC25A29 or SLC22A4 Closed in the default model.

79. MAR02722
   (5Z,8Z,11Z,14Z,17Z)-eicosapentaenoylcarnitine [cytosol] + L-carnitine [mitochondria] → (5Z,8Z,11Z,14Z,17Z)-eicosapentaenoylcarnitine [mitochondria] + L-carnitine [cytosol]
   Genes: SLC22A9 or SLC22A1 or SLC25A20 or SLC25A29 or SLC22A4 Closed in the default model.

80. MAR02724, EC 2.3.1.7
   (5Z,8Z,11Z,14Z,17Z)-eicosapentaenoyl-CoA + L-carnitine ⇌ (5Z,8Z,11Z,14Z,17Z)-eicosapentaenoylcarnitine + CoA  (mitochondria)
   Genes: CRAT or CPT2

81. MAR02727
   (7Z,10Z,13Z,16Z,19Z)-docosapentaenoylcarnitine [cytosol] + L-carnitine [mitochondria] ⇌ (7Z,10Z,13Z,16Z,19Z)-docosapentaenoylcarnitine [mitochondria] + L-carnitine [cytosol]
   Genes: SLC22A9 or SLC22A1 or SLC25A20 or SLC25A29 or SLC22A4

82. MAR02729, EC 2.3.1.7
   (7Z,10Z,13Z,16Z,19Z)-docosapentaenoyl-CoA + L-carnitine ⇌ (7Z,10Z,13Z,16Z,19Z)-docosapentaenoylcarnitine + CoA  (mitochondria)
   Genes: CRAT or CPT2

83. MAR02731
   docosahexaenoylcarnitine [mitochondria] + L-carnitine [cytosol] ⇌ docosahexaenoylcarnitine [cytosol] + L-carnitine [mitochondria]
   Genes: SLC22A9 or SLC22A1 or SLC25A20 or SLC25A29 or SLC22A4

84. MAR02732, EC 2.3.1.7
   (4Z,7Z,10Z,13Z,16Z,19Z)-docosahexaenoyl-CoA + L-carnitine ⇌ CoA + docosahexaenoylcarnitine  (mitochondria)
   Genes: CRAT or CPT2

85. MAR02734
   (11Z,14Z,17Z)-eicosatrienoylcarnitine [cytosol] + L-carnitine [mitochondria] ⇌ (11Z,14Z,17Z)-eicosatrienoylcarnitine [mitochondria] + L-carnitine [cytosol]
   Genes: SLC22A9 or SLC22A1 or SLC25A20 or SLC25A29 or SLC22A4

86. MAR02735, EC 2.3.1.7
   (11Z,14Z,17Z)-eicosatrienoyl-CoA + L-carnitine ⇌ (11Z,14Z,17Z)-eicosatrienoylcarnitine + CoA  (mitochondria)
   Genes: CRAT or CPT2

87. MAR02737
   13,16,19-docosatrienoylcarnitine [cytosol] + L-carnitine [mitochondria] ⇌ 13,16,19-docosatrienoylcarnitine [mitochondria] + L-carnitine [cytosol]
   Genes: SLC22A9 or SLC22A1 or SLC25A20 or SLC25A29 or SLC22A4

88. MAR02738, EC 2.3.1.7
   13,16,19-docosatrienoyl-CoA + L-carnitine ⇌ 13,16,19-docosatrienoylcarnitine + CoA  (mitochondria)
   Genes: CRAT or CPT2

89. MAR02740
   10,13,16,19-docosatetraenoylcarnitine [cytosol] + L-carnitine [mitochondria] ⇌ 10,13,16,19-docosatetraenoylcarnitine [mitochondria] + L-carnitine [cytosol]
   Genes: SLC22A9 or SLC22A1 or SLC25A20 or SLC25A29 or SLC22A4

90. MAR02741, EC 2.3.1.7
   10,13,16,19-docosatetraenoyl-CoA + L-carnitine ⇌ 10,13,16,19-docosatetraenoylcarnitine + CoA  (mitochondria)
   Genes: CRAT or CPT2

91. MAR02744
   L-carnitine [cytosol] + linoleic-carnitine [mitochondria] → L-carnitine [mitochondria] + linoleic-carnitine [cytosol]
   Genes: SLC22A9 or SLC22A1 or SLC25A20 or SLC25A29 or SLC22A4 Closed in the default model.

92. MAR02750, EC 2.3.1.7
   CoA + gamma-linolenoylcarnitine ⇌ gamma-linolenoyl-CoA + L-carnitine  (mitochondria)
   Genes: CRAT or CPT2

93. MAR02754, EC 2.3.1.7
   CoA + eicosatrienoylcarnitine ⇌ dihomo-gamma-linolenoyl-CoA + L-carnitine  (mitochondria)
   Genes: CRAT or CPT2

94. MAR02758, EC 2.3.1.7
   arachidonyl-carnitine + CoA ⇌ arachidonyl-CoA + L-carnitine  (mitochondria)
   Genes: CRAT or CPT2

95. MAR02761, EC 2.3.1.7
   (7Z,10Z,13Z,16Z)-docosatetraenoyl-CoA + L-carnitine ⇌ CoA + ocosatetraenoylcarnitine  (mitochondria)
   Genes: CRAT or CPT2

96. MAR02760
   L-carnitine [cytosol] + ocosatetraenoylcarnitine [mitochondria] → L-carnitine [mitochondria] + ocosatetraenoylcarnitine [cytosol]
   Genes: SLC22A9 or SLC22A1 or SLC25A20 or SLC25A29 or SLC22A4 Closed in the default model.

97. MAR02764
   (4Z,7Z,10Z,13Z,16Z)-docosapentaenoylcarnitine [cytosol] + L-carnitine [mitochondria] → (4Z,7Z,10Z,13Z,16Z)-docosapentaenoylcarnitine [mitochondria] + L-carnitine [cytosol]
   Genes: SLC22A9 or SLC22A1 or SLC25A20 or SLC25A29 or SLC22A4 Closed in the default model.

98. MAR02766, EC 2.3.1.7
   (4Z,7Z,10Z,13Z,16Z)-docosapentaenoyl-CoA + L-carnitine ⇌ (4Z,7Z,10Z,13Z,16Z)-docosapentaenoylcarnitine + CoA  (mitochondria)
   Genes: CRAT or CPT2

99. MAR02748
   gamma-linolenoylcarnitine [mitochondria] + L-carnitine [cytosol] → gamma-linolenoylcarnitine [cytosol] + L-carnitine [mitochondria]
   Genes: SLC22A9 or SLC22A1 or SLC25A20 or SLC25A29 or SLC22A4 Closed in the default model.

100. MAR02769
   eicosadienoylcarnitine [mitochondria] + L-carnitine [cytosol] ⇌ eicosadienoylcarnitine [cytosol] + L-carnitine [mitochondria]
   Genes: SLC22A9 or SLC22A1 or SLC25A20 or SLC25A29 or SLC22A4

101. MAR02770, EC 2.3.1.7
   (11Z,14Z)-eicosadienoyl-CoA + L-carnitine ⇌ CoA + eicosadienoylcarnitine  (mitochondria)
   Genes: CRAT or CPT2

102. MAR02772
   (13Z,16Z)-docosadienoylcarnitine [cytosol] + L-carnitine [mitochondria] ⇌ (13Z,16Z)-docosadienoylcarnitine [mitochondria] + L-carnitine [cytosol]
   Genes: SLC22A9 or SLC22A1 or SLC25A20 or SLC25A29 or SLC22A4

103. MAR02773, EC 2.3.1.7
   (13Z,16Z)-docosadienoyl-CoA + L-carnitine ⇌ (13Z,16Z)-docosadienoylcarnitine + CoA + H+  (mitochondria)
   Genes: CRAT or CPT2

104. MAR02753
   eicosatrienoylcarnitine [mitochondria] + L-carnitine [cytosol] → eicosatrienoylcarnitine [cytosol] + L-carnitine [mitochondria]
   Genes: SLC22A9 or SLC22A1 or SLC25A20 or SLC25A29 or SLC22A4 Closed in the default model.

105. MAR02775
   10,13,16-docosatrienoylcarnitine [cytosol] + L-carnitine [mitochondria] ⇌ 10,13,16-docosatrienoylcarnitine [mitochondria] + L-carnitine [cytosol]
   Genes: SLC22A9 or SLC22A1 or SLC25A20 or SLC25A29 or SLC22A4

106. MAR02776, EC 2.3.1.7
   10,13,16-docosatrienoyl-CoA + L-carnitine ⇌ 10,13,16-docosatrienoylcarnitine + CoA  (mitochondria)
   Genes: CRAT or CPT2

107. MAR02757
   arachidonyl-carnitine [mitochondria] + L-carnitine [cytosol] → arachidonyl-carnitine [cytosol] + L-carnitine [mitochondria]
   Genes: SLC22A9 or SLC22A1 or SLC25A20 or SLC25A29 or SLC22A4 Closed in the default model.

108. MAR03519
   4(R),8-dimethyl-nonanoyl-CoA + L-carnitine ⇌ 4,8-dimethylnonanoylcarnitine + CoA  (mitochondria)

109. MAR03520
   4,8-dimethylnonanoylcarnitine [cytosol] + L-carnitine [mitochondria] ⇌ 4,8-dimethylnonanoylcarnitine [mitochondria] + L-carnitine [cytosol]

110. MAR08417
   2(S),6-dimethyl-heptanoyl-CoA + L-carnitine ⇌ 2,6-dimethylheptanoyl-carnitine + CoA  (mitochondria)

111. MAR08418
   2,6-dimethylheptanoyl-carnitine [cytosol] + L-carnitine [mitochondria] → 2,6-dimethylheptanoyl-carnitine [mitochondria] + L-carnitine [cytosol] Closed in the default model.

112. MAR02745, EC 2.3.1.7
   CoA + linoleic-carnitine → L-carnitine + linoleoyl-CoA  (mitochondria)
   Genes: CRAT or CPT2

Genes: SLC25A20, CRAT, CPT2, CROT, SLC25A29, SLC22A9, SLC22A1, SLC22A4